Cardiolipin Biosynthesis CL(18:1(9Z)/22:6(4Z,7Z,10Z,13Z,16Z,19Z)/20:5(5Z,8Z,11Z,14Z,17Z)/20:4(5Z,8Z,11Z,14Z)) (PW299545)

Organism: Mus musculus
Category: Metabolic
Propagated by homology from PW218073

Summary:
Cardiolipin (CL) is an important component of the inner mitochondrial membrane where it constitutes about 20% of the total lipid composition. It is essential for the optimal function of numerous enzymes that are involved in mitochondrial energy metabolism (Wikipedia). Cardiolipin biosynthesis occurs mainly in the mitochondria, but there also exists an alternative synthesis route for CDP-diacylglycerol that takes place in the endoplasmic reticulum. This second route may supplement this pathway. All membrane-localized enzymes are coloured dark green in the image. First, dihydroxyacetone phosphate (or glycerone phosphate) from glycolysis is used by the cytosolic enzyme glycerol-3-phosphate dehydrogenase [NAD(+)] to synthesize sn-glycerol 3-phosphate. Second, the mitochondrial outer membrane enzyme glycerol-3-phosphate acyltransferase esterifies an acyl-group to the sn-1 position of sn-glycerol 3-phosphate to form 1-acyl-sn-glycerol 3-phosphate (lysophosphatidic acid or LPA). Third, the enzyme 1-acyl-sn-glycerol-3-phosphate acyltransferase converts LPA into phosphatidic acid (PA or 1,2-diacyl-sn-glycerol 3-phosphate) by esterifying an acyl-group to the sn-2 position of the glycerol backbone. PA is then transferred to the inner mitochondrial membrane to continue cardiolipin synthesis. Fourth, magnesium-dependent phosphatidate cytidylyltransferase catalyzes the conversion of PA into CDP-diacylglycerol. Fifth, CDP-diacylglycerol--glycerol-3-phosphate 3-phosphatidyltransferase synthesizes phosphatidylglycerophosphate (PGP). Sixth, phosphatidylglycerophosphatase and protein-tyrosine phosphatase dephosphorylates PGP to form phosphatidylglycerol (PG). Last, cardiolipin synthase catalyzes the synthesis of cardiolipin by transferring a phosphatidyl group from a second CDP-diacylglycerol to PG. It requires a divalent metal cation cofactor.

Proteins:
Glycerol-3-phosphate dehydrogenase [NAD(+)], cytoplasmic (Gpd1, P13707); Glycerol-3-phosphate dehydrogenase [NAD(+)], cytoplasmic (Gpd1, Q5DTS5); 1-Acyl-sn-glycerol-3-phosphate acyltransferase epsilon (Agpat5, Q9D1E8); 1-acyl-sn-glycerol-3-phosphate acyltransferase epsilon (Agpat5, Q8CGN6); Phosphatidate cytidylyltransferase 2 (Cds2, Q99L43); Phosphatidate cytidylyltransferase 2 (Cds2, Q6NSU1); CDP-diacylglycerol--glycerol-3-phosphate 3-phosphatidyltransferase, mitochondrial (Pgs1, Q8BHF7); CDP-diacylglycerol--glycerol-3-phosphate 3-phosphatidyltransferase, mitochondrial (Pgs1, Q8R4R7); Phosphatidylglycerophosphatase and protein-tyrosine phosphatase 1 (Ptpmt1, Q66GT5); Phosphatidylglycerophosphatase and protein-tyrosine phosphatase 1 (Ptpmt1, Q9D622); Glycerol-3-phosphate acyltransferase; Cardiolipin synthase

Genes in the diagram:
Gpam, Crls1

Metabolites:
CDP-DG(18:1(9Z)/22:6(4Z,7Z,10Z,13Z,16Z,19Z)); Coenzyme A; Cytidine monophosphate; Cytidine triphosphate; Dihydroxyacetone phosphate; Docosahexaenoyl-CoA; Glycerol 3-phosphate; Hydrogen Ion; LysoPA(18:1(9Z)/0:0); NAD; NADH; Oleoyl-CoA; PA(18:1(9Z)/22:6(4Z,7Z,10Z,13Z,16Z,19Z)); PG(16:0/16:0); PGP(18:1(9Z)/22:6(4Z,7Z,10Z,13Z,16Z,19Z)); Phosphate; Pyrophosphate; Water

Reactions among these elements:
1. Dihydroxyacetone phosphate + NADH => Glycerol 3-phosphate + NAD; catalyst: Glycerol-3-phosphate dehydrogenase [NAD(+)], cytoplasmic (Gpd1)
2. Oleoyl-CoA + Glycerol 3-phosphate => Coenzyme A + LysoPA(18:1(9Z)/0:0); catalyst: Glycerol-3-phosphate acyltransferase (Gpam), glycerol-3-phosphate acyltransferase
3. LysoPA(18:1(9Z)/0:0) + Docosahexaenoyl-CoA => PA(18:1(9Z)/22:6(4Z,7Z,10Z,13Z,16Z,19Z)) + Coenzyme A; catalyst: 1-Acyl-sn-glycerol-3-phosphate acyltransferase epsilon (Agpat5)
4. Cytidine triphosphate + PA(18:1(9Z)/22:6(4Z,7Z,10Z,13Z,16Z,19Z)) => Pyrophosphate + CDP-DG(18:1(9Z)/22:6(4Z,7Z,10Z,13Z,16Z,19Z)); catalyst: Phosphatidate cytidylyltransferase 2 (Cds2)
5. CDP-DG(18:1(9Z)/22:6(4Z,7Z,10Z,13Z,16Z,19Z)) + Glycerol 3-phosphate => PGP(18:1(9Z)/22:6(4Z,7Z,10Z,13Z,16Z,19Z)) + Cytidine monophosphate; catalyst: CDP-diacylglycerol--glycerol-3-phosphate 3-phosphatidyltransferase, mitochondrial (Pgs1)